Fatty Acid Degradation in Fusobacterium nucleatum subsp. nucleatum ATCC 25586
Subsystem of KBase model GCF_000007325.1, a genome-scale metabolic model of Fusobacterium nucleatum subsp. nucleatum ATCC 25586. It holds 5 reactions and 3 genes.
The model file names no subsystems; reactions are grouped by the subsystem or pathway that their identifiers have in BiGG, VMH, KEGG or MetaCyc, so a group may be only a fragment of its pathway.

- NAD + (S)-3-Hydroxybutyryl-CoA <-> NADH + H+ + Acetoacetyl-CoA in the cytosol. (S)-3-Hydroxybutanoyl-CoA:NAD+ oxidoreductase (EC 1.1.1.211, 1.1.1.35), encoded by FN1019.
- 2 Acetyl-CoA <-> CoA + Acetoacetyl-CoA in the cytosol. Acetyl-CoA:acetyl-CoA C-acetyltransferase (EC 2.3.1.9), encoded by FN0495 or FN0495.
- (S)-3-Hydroxybutyryl-CoA <-> H2O + Crotonyl-CoA in the cytosol. (S)-3-Hydroxybutanoyl-CoA hydro-lyase (EC 4.2.1.-, 4.2.1.17, 4.2.1.55), encoded by FN0271.
- 8 NADH + 9 Acetyl-CoA + 7 H2O2 + 9 H+ -> 8 H2O + 8 NAD + 7 O2 + 8 CoA + Octadecenoyl-CoA in the cytosol. Fatty acid oxidation (double bond on odd num. carbon), peroxisomal, no gene assigned.
- 6 NADH + 7 Acetyl-CoA + 5 H2O2 + 7 H+ -> 6 H2O + 6 NAD + 5 O2 + 6 CoA + Tetradecenoyl-CoA in the cytosol. Fatty acid oxidation (double bond on odd num. carbon), peroxisomal, no gene assigned.